180_genome (pavan-kumar-s/community_modelling): phosphatidylcholine biosynthesis I
Organism: an organism or community that the file does not name
6 reactions and 1 gene.

1. CTP:choline-phosphate cytidylyltransferase, EC 2.7.7.15
   CTP + Phosphocholine <-> PPi + CDPcholine  (cytosol)

2. CDP-choline:1,2-diacyl-sn-glycerol cholinephosphotransferase, EC 2.7.8.2, 2.7.8.16
   CDPcholine + 1,2-Diacyl-sn-glycerol -> H+ + CMP + Lecithin  (cytosol)
   Genes: NODE_1_2059570_2058704

3. CDP-choline:1-alkyl-2-acetylglycerol cholinephosphotransferase, EC 2.7.8.2, 2.7.8.16
   CDPcholine + 1-Alkyl-2-acetyl-sn-glycerol <-> H+ + CMP + 2-Acetyl-1-alkyl-sn-glycero-3-phosphocholine  (cytosol)
   Genes: NODE_1_2059570_2058704

4. rxn07266, EC 2.7.8.2, 2.7.8.16
   CDPcholine + 1-Alkyl-2-acylglycerol <-> H+ + CMP + 1-Radyl-2-acyl-sn-glycero-3-phosphocholine  (cytosol)
   Genes: NODE_1_2059570_2058704

5. CTP:choline-phosphate cytidylyltransferase, EC 2.7.7.15
   CTP + 2-Trimethylaminoethylphosphonate <-> PPi + CMP-2-trimethylaminoethylphosphonate  (cytosol)

6. CMP-N-trimethyl-2-aminoethylphosphonate:1,2-diacylglycerol cholinephosphotransferase, EC 2.7.8.2, 2.7.8.16
   CMP-2-trimethylaminoethylphosphonate + 1,2-Diacyl-sn-glycerol <-> H+ + CMP + Diacylglyceryl-2-trimethylaminoethylphosphonate  (cytosol)
   Genes: NODE_1_2059570_2058704